blankName (saracardoso/Metabolic_Models): Fatty acid activation (endoplasmic reticular)
Organism: Homo sapiens
55 reactions and 11 genes.

reaction | equation | compartment | EC | gene rule | PMID
MAR02942 | AMP + lauroyl-CoA + PPi -> ATP + CoA + lauric acid | endoplasmic reticulum | 6.2.1.3 | ACSL4 or ACSBG1 or ACSL3 or ACSBG2 or SLC27A2 or ACSL1 or ACSL6 or ACSL5 or MEIKIN | - Closed in the default model.
MAR02943 | AMP + PPi + tridecanoyl-CoA -> ATP + CoA + tridecylic acid | endoplasmic reticulum | 6.2.1.3 | ACSL4 or ACSBG1 or ACSL3 or ACSBG2 or SLC27A2 or ACSL1 or ACSL6 or ACSL5 or MEIKIN | - Closed in the default model.
MAR02944 | AMP + myristoyl-CoA + PPi -> ATP + CoA + myristic acid | endoplasmic reticulum | 6.2.1.3 | ACSL4 or ACSBG1 or ACSL3 or ACSBG2 or SLC27A2 or ACSL1 or ACSL6 or ACSL5 or MEIKIN | - Closed in the default model.
MAR02945 | 5-tetradecenoyl-CoA + AMP + PPi -> ATP + CoA + physeteric acid | endoplasmic reticulum | 6.2.1.3 | ACSL4 or ACSBG1 or ACSL3 or ACSBG2 or SLC27A2 or ACSL1 or ACSL6 or ACSL5 or MEIKIN | - Closed in the default model.
MAR02946 | (9E)-tetradecenoic acid + ATP + CoA -> (9E)-tetradecenoyl-CoA + AMP + PPi | endoplasmic reticulum | 6.2.1.3 | ACSL4 or ACSBG1 or ACSL3 or ACSBG2 or SLC27A2 or ACSL1 or ACSL6 or ACSL5 or MEIKIN | - Closed in the default model.
MAR02947 | (7Z)-tetradecenoic acid + ATP + CoA -> (7Z)-tetradecenoyl-CoA + AMP + PPi | endoplasmic reticulum | 6.2.1.3 | ACSL4 or ACSBG1 or ACSL3 or ACSBG2 or SLC27A2 or ACSL1 or ACSL6 or ACSL5 or MEIKIN | - Closed in the default model.
MAR02948 | AMP + pentadecanoyl-CoA + PPi -> ATP + CoA + pentadecylic acid | endoplasmic reticulum | 6.2.1.3 | ACSL4 or ACSBG1 or ACSL3 or ACSBG2 or SLC27A2 or ACSL1 or ACSL6 or ACSL5 or MEIKIN | - Closed in the default model.
MAR02949 | AMP + palmitoyl-CoA + PPi <-> ATP + CoA + palmitate | endoplasmic reticulum | 6.2.1.3 | ACSL4 or ACSBG1 or ACSL3 or ACSBG2 or SLC27A2 or ACSL1 or ACSL6 or ACSL5 or MEIKIN | 8584017, 10548543, 17379924, 17681178, 10548543
MAR02951 | 7-hexadecenoyl-CoA + AMP + PPi -> 7-palmitoleic acid + ATP + CoA | endoplasmic reticulum | 6.2.1.3 | ACSL4 or ACSBG1 or ACSL3 or ACSBG2 or SLC27A2 or ACSL1 or ACSL6 or ACSL5 or MEIKIN | - Closed in the default model.
MAR02952 | AMP + palmitoleoyl-CoA + PPi -> ATP + CoA + palmitolate | endoplasmic reticulum | 6.2.1.3 | ACSL4 or ACSBG1 or ACSL3 or ACSBG2 or SLC27A2 or ACSL1 or ACSL6 or ACSL5 or MEIKIN | 8584017, 9784915, 10479480 Closed in the default model.
MAR02954 | AMP + heptadecanoyl-CoA + PPi -> ATP + CoA + margaric acid | endoplasmic reticulum | 6.2.1.3 | ACSL4 or ACSBG1 or ACSL3 or ACSBG2 or SLC27A2 or ACSL1 or ACSL6 or ACSL5 or MEIKIN | - Closed in the default model.
MAR02955 | (10Z)-heptadecenoic acid + ATP + CoA -> (10Z)-heptadecenoyl-CoA + AMP + PPi | endoplasmic reticulum | 6.2.1.3 | ACSL4 or ACSBG1 or ACSL3 or ACSBG2 or SLC27A2 or ACSL1 or ACSL6 or ACSL5 or MEIKIN | - Closed in the default model.
MAR02956 | 9-heptadecenoyl-CoA + AMP + PPi -> 9-heptadecylenic acid + ATP + CoA | endoplasmic reticulum | 6.2.1.3 | ACSL4 or ACSBG1 or ACSL3 or ACSBG2 or SLC27A2 or ACSL1 or ACSL6 or ACSL5 or MEIKIN | - Closed in the default model.
MAR02957 | AMP + PPi + stearoyl-CoA -> ATP + CoA + stearate | endoplasmic reticulum | 6.2.1.3 | ACSL4 or ACSBG1 or ACOT2 or ACSL3 or ACSBG2 or SLC27A2 or ACSL1 or ACSL6 or ACOT4 or ACSL5 or MEIKIN | 8584017 Closed in the default model.
MAR02959 | ATP + CoA + oleate -> AMP + oleoyl-CoA + PPi | endoplasmic reticulum | 6.2.1.3 | ACSL4 or ACSBG1 or ACSL3 or ACSBG2 or SLC27A2 or ACSL1 or ACSL6 or ACSL5 or MEIKIN | 8584017 Closed in the default model.
MAR02961 | (9E)-octadecenoyl-CoA + AMP + PPi -> ATP + CoA + elaidate | endoplasmic reticulum | 6.2.1.3 | ACSL4 or ACSBG1 or ACSL3 or ACSBG2 or SLC27A2 or ACSL1 or ACSL6 or ACSL5 or MEIKIN | - Closed in the default model.
MAR02962 | (13Z)-octadecenoic acid + ATP + CoA -> (13Z)-octadecenoyl-CoA + AMP + PPi | endoplasmic reticulum | 6.2.1.3 | ACSL4 or ACSBG1 or ACSL3 or ACSBG2 or SLC27A2 or ACSL1 or ACSL6 or ACSL5 or MEIKIN | - Closed in the default model.
MAR02963 | AMP + cis-vaccenoyl-CoA + PPi -> ATP + cis-vaccenic acid + CoA | endoplasmic reticulum | 6.2.1.3 | ACSL4 or ACSBG1 or ACSL3 or ACSBG2 or SLC27A2 or ACSL1 or ACSL6 or ACSL5 or MEIKIN | - Closed in the default model.
MAR02964 | (6Z,9Z)-octadecadienoic acid + ATP + CoA -> (6Z,9Z)-octadecadienoyl-CoA + AMP + PPi | endoplasmic reticulum | 6.2.1.3 | ACSL4 or ACSBG1 or ACSL3 or ACSBG2 or SLC27A2 or ACSL1 or ACSL6 or ACSL5 or MEIKIN | - Closed in the default model.
MAR02965 | AMP + nonadecanoyl-CoA + PPi -> ATP + CoA + nonadecylic acid | endoplasmic reticulum | 6.2.1.3 | ACSL4 or ACSBG1 or ACSL3 or ACSBG2 or SLC27A2 or ACSL1 or ACSL6 or ACSL5 or MEIKIN | - Closed in the default model.
MAR02966 | AMP + eicosanoyl-CoA + PPi -> ATP + CoA + eicosanoate | endoplasmic reticulum | 6.2.1.3 | ACSL4 or ACSBG1 or ACSL3 or ACSBG2 or SLC27A2 or ACSL1 or ACSL6 or ACSL5 or MEIKIN | - Closed in the default model.
MAR02967 | (11Z)-eicosenoyl-CoA + AMP + PPi -> ATP + cis-gondoic acid + CoA | endoplasmic reticulum | 6.2.1.3 | ACSL4 or ACSBG1 or ACSL3 or ACSBG2 or SLC27A2 or ACSL1 or ACSL6 or ACSL5 or MEIKIN | - Closed in the default model.
MAR02968 | (13Z)-eicosenoic acid + ATP + CoA -> (13Z)-eicosenoyl-CoA + AMP + PPi | endoplasmic reticulum | 6.2.1.3 | ACSL4 or ACSBG1 or ACSL3 or ACSBG2 or SLC27A2 or ACSL1 or ACSL6 or ACSL5 or MEIKIN | - Closed in the default model.
MAR02969 | 9-eicosenoic acid + ATP + CoA -> 9-eicosenoyl-CoA + AMP + PPi | endoplasmic reticulum | 6.2.1.3 | ACSL4 or ACSBG1 or ACSL3 or ACSBG2 or SLC27A2 or ACSL1 or ACSL6 or ACSL5 or MEIKIN | - Closed in the default model.
MAR02970 | (8Z,11Z)-eicosadienoyl-CoA + AMP + PPi -> 8,11-eicosadienoic acid + ATP + CoA | endoplasmic reticulum | 6.2.1.3 | ACSL4 or ACSBG1 or ACSL3 or ACSBG2 or SLC27A2 or ACSL1 or ACSL6 or ACSL5 or MEIKIN | - Closed in the default model.
MAR02971 | (5Z,8Z,11Z)-eicosatrienoyl-CoA + AMP + PPi -> ATP + CoA + mead acid | endoplasmic reticulum | 6.2.1.3 | ACSL4 or ACSBG1 or ACSL3 or ACSBG2 or SLC27A2 or ACSL1 or ACSL6 or ACSL5 or MEIKIN | - Closed in the default model.
MAR02972 | AMP + heneicosanoyl-CoA + PPi -> ATP + CoA + henicosanoic acid | endoplasmic reticulum | 6.2.1.3 | ACSL4 or ACSBG1 or ACSL3 or ACSBG2 or SLC27A2 or ACSL1 or ACSL6 or ACSL5 or MEIKIN | - Closed in the default model.
MAR02973 | AMP + docosanoyl-CoA + PPi -> ATP + behenic acid + CoA | endoplasmic reticulum | 6.2.1.3 | ACSL4 or ACSBG1 or ACSL3 or ACSBG2 or SLC27A2 or ACSL1 or ACSL6 or ACSL5 or MEIKIN | - Closed in the default model.
MAR02974 | (13Z)-docosenoyl-CoA + AMP + PPi -> ATP + cis-erucic acid + CoA | endoplasmic reticulum | 6.2.1.3 | ACSL4 or ACSBG1 or ACSL3 or ACSBG2 or SLC27A2 or ACSL1 or ACSL6 or ACSL5 or MEIKIN | - Closed in the default model.
MAR02975 | (11Z)-docosenoyl-CoA + AMP + PPi -> ATP + cis-cetoleic acid + CoA | endoplasmic reticulum | 6.2.1.3 | ACSL4 or ACSBG1 or ACSL3 or ACSBG2 or SLC27A2 or ACSL1 or ACSL6 or ACSL5 or MEIKIN | - Closed in the default model.
MAR02976 | AMP + PPi + tricosanoyl-CoA -> ATP + CoA + tricosanoic acid | endoplasmic reticulum | 6.2.1.3 | ACSL4 or ACSBG1 or ACSL3 or ACSBG2 or SLC27A2 or ACSL1 or ACSL6 or ACSL5 or MEIKIN | - Closed in the default model.
MAR02977 | AMP + PPi + tetracosanoyl-CoA -> ATP + CoA + lignocerate | endoplasmic reticulum | 6.2.1.3 | ACSL4 or ACSBG1 or ACSL3 or ACSBG2 or SLC27A2 or ACSL1 or ACSL6 or ACSL5 or MEIKIN | - Closed in the default model.
MAR02978 | (15Z)-tetracosenoyl-CoA + AMP + PPi -> ATP + CoA + nervonic acid | endoplasmic reticulum | 6.2.1.3 | ACSL4 or ACSBG1 or ACSL3 or ACSBG2 or SLC27A2 or ACSL1 or ACSL6 or ACSL5 or MEIKIN | - Closed in the default model.
MAR02979 | AMP + hexacosanoyl-CoA + PPi -> ATP + cerotic acid + CoA | endoplasmic reticulum | 6.2.1.3 | ACSL4 or ACSBG1 or ACSL3 or ACSBG2 or SLC27A2 or ACSL1 or ACSL6 or ACSL5 or MEIKIN | - Closed in the default model.
MAR02980 | AMP + hexacosenoyl-CoA + PPi -> ATP + CoA + ximenic acid | endoplasmic reticulum | 6.2.1.3 | ACSL4 or ACSBG1 or ACSL3 or ACSBG2 or SLC27A2 or ACSL1 or ACSL6 or ACSL5 or MEIKIN | - Closed in the default model.
MAR02981 | AMP + linolenoyl-CoA + PPi -> ATP + CoA + linolenate | endoplasmic reticulum | 6.2.1.3 | ACSL4 or ACSBG1 or ACSL3 or ACSBG2 or SLC27A2 or ACSL1 or ACSL6 or ACSL5 or MEIKIN | - Closed in the default model.
MAR02982 | (6Z,9Z,12Z,15Z)-octadecatetraenoyl-CoA + AMP + PPi -> ATP + CoA + stearidonic acid | endoplasmic reticulum | 6.2.1.3 | ACSL4 or ACSBG1 or ACSL3 or ACSBG2 or SLC27A2 or ACSL1 or ACSL6 or ACSL5 or MEIKIN | - Closed in the default model.
MAR02983 | (8Z,11Z,14Z,17Z)-eicosatetraenoyl-CoA + AMP + PPi -> ATP + CoA + omega-3-arachidonic acid | endoplasmic reticulum | 6.2.1.3 | ACSL4 or ACSBG1 or ACSL3 or ACSBG2 or SLC27A2 or ACSL1 or ACSL6 or ACSL5 or MEIKIN | - Closed in the default model.
MAR02984 | (5Z,8Z,11Z,14Z,17Z)-eicosapentaenoyl-CoA + AMP + PPi <-> ATP + CoA + EPA | endoplasmic reticulum | 6.2.1.3 | ACSL4 or ACSBG1 or ACSL3 or ACSBG2 or SLC27A2 or ACSL1 or ACSL6 or ACSL5 or MEIKIN | 10479480, 9784915, 10479480, 9784915
MAR02985 | (7Z,10Z,13Z,16Z,19Z)-docosapentaenoyl-CoA + AMP + PPi -> ATP + CoA + DPA | endoplasmic reticulum | 6.2.1.3 | ACSL4 or ACSBG1 or ACSL3 or ACSBG2 or SLC27A2 or ACSL1 or ACSL6 or ACSL5 or MEIKIN | - Closed in the default model.
MAR02986 | (9Z,12Z,15Z,18Z,21Z)-TPA + ATP + CoA -> (9Z,12Z,15Z,18Z,21Z)-tetracosapentaenoyl-CoA + AMP + PPi | endoplasmic reticulum | 6.2.1.3 | ACSL4 or ACSBG1 or ACSL3 or ACSBG2 or SLC27A2 or ACSL1 or ACSL6 or ACSL5 or MEIKIN | - Closed in the default model.
MAR02987 | (6Z,9Z,12Z,15Z,18Z,21Z)-THA + ATP + CoA -> (6Z,9Z,12Z,15Z,18Z,21Z)-tetracosahexaenoyl-CoA + AMP + PPi | endoplasmic reticulum | 6.2.1.3 | ACSL4 or ACSBG1 or ACSL3 or ACSBG2 or SLC27A2 or ACSL1 or ACSL6 or ACSL5 or MEIKIN | 9784915, 9784915 Closed in the default model.
MAR02988 | (4Z,7Z,10Z,13Z,16Z,19Z)-docosahexaenoyl-CoA + AMP + PPi -> ATP + CoA + DHA | endoplasmic reticulum | 6.2.1.3 | ACSL4 or ACSBG1 or ACSL3 or ACSBG2 or SLC27A2 or ACSL1 or ACSL6 or ACSL5 or MEIKIN | - Closed in the default model.
MAR02989 | (11Z,14Z,17Z)-eicosatrienoic acid + ATP + CoA -> (11Z,14Z,17Z)-eicosatrienoyl-CoA + AMP + PPi | endoplasmic reticulum | 6.2.1.3 | ACSL4 or ACSBG1 or ACSL3 or ACSBG2 or SLC27A2 or ACSL1 or ACSL6 or ACSL5 or MEIKIN | - Closed in the default model.
MAR02990 | 13,16,19-docosatrienoic acid + ATP + CoA -> 13,16,19-docosatrienoyl-CoA + AMP + PPi | endoplasmic reticulum | 6.2.1.3 | ACSL4 or ACSBG1 or ACSL3 or ACSBG2 or SLC27A2 or ACSL1 or ACSL6 or ACSL5 or MEIKIN | - Closed in the default model.
MAR02991 | AMP + linoleoyl-CoA + PPi -> ATP + CoA + linoleate | endoplasmic reticulum | 6.2.1.3 | ACSL4 or ACSBG1 or ACSL3 or ACSBG2 or SLC27A2 or ACSL1 or ACSL6 or ACSL5 or MEIKIN | 8584017 Closed in the default model.
MAR02992 | AMP + gamma-linolenoyl-CoA + PPi -> ATP + CoA + gamma-linolenate | endoplasmic reticulum | 6.2.1.3 | ACSL4 or ACSBG1 or ACSL3 or ACSBG2 or SLC27A2 or ACSL1 or ACSL6 or ACSL5 or MEIKIN | 8584017 Closed in the default model.
MAR02994 | AMP + dihomo-gamma-linolenoyl-CoA + PPi <-> ATP + CoA + dihomo-gamma-linolenate | endoplasmic reticulum | 6.2.1.3 | ACSL4 or ACSBG1 or ACSL3 or ACSBG2 or SLC27A2 or ACSL1 or ACSL6 or ACSL5 or MEIKIN | -
MAR02996 | AMP + arachidonyl-CoA + PPi <-> arachidonate + ATP + CoA | endoplasmic reticulum | 6.2.1.3 | ACSL4 or ACSBG1 or ACSL3 or ACSBG2 or SLC27A2 or ACSL1 or ACSL6 or ACSL5 or MEIKIN | 8584017, 12525535, 11889465
MAR02998 | (7Z,10Z,13Z,16Z)-docosatetraenoyl-CoA + AMP + PPi -> adrenic acid + ATP + CoA | endoplasmic reticulum | 6.2.1.3 | ACSL4 or ACSBG1 or ACSL3 or ACSBG2 or SLC27A2 or ACSL1 or ACSL6 or ACSL5 or MEIKIN | - Closed in the default model.
MAR02999 | (9Z,12Z,15Z,18Z)-TTA + ATP + CoA -> (9Z,12Z,15Z,18Z)-tetracosatetraenoyl-CoA + AMP + PPi | endoplasmic reticulum | 6.2.1.3 | ACSL4 or ACSBG1 or ACSL3 or ACSBG2 or SLC27A2 or ACSL1 or ACSL6 or ACSL5 or MEIKIN | - Closed in the default model.
MAR03000 | (6Z,9Z,12Z,15Z,18Z)-TPA + ATP + CoA -> (6Z,9Z,12Z,15Z,18Z)-tetracosapentaenoyl-CoA + AMP + PPi | endoplasmic reticulum | 6.2.1.3 | ACSL4 or ACSBG1 or ACSL3 or ACSBG2 or SLC27A2 or ACSL1 or ACSL6 or ACSL5 or MEIKIN | 10479480, 9784915, 10479480, 9784915 Closed in the default model.
MAR03001 | (4Z,7Z,10Z,13Z,16Z)-DPA + ATP + CoA -> (4Z,7Z,10Z,13Z,16Z)-docosapentaenoyl-CoA + AMP + PPi | endoplasmic reticulum | 6.2.1.3 | ACSL4 or ACSBG1 or ACSL3 or ACSBG2 or SLC27A2 or ACSL1 or ACSL6 or ACSL5 or MEIKIN | - Closed in the default model.
MAR03002 | (11Z,14Z)-eicosadienoic acid + ATP + CoA -> (11Z,14Z)-eicosadienoyl-CoA + AMP + PPi | endoplasmic reticulum | 6.2.1.3 | ACSL4 or ACSBG1 or ACSL3 or ACSBG2 or SLC27A2 or ACSL1 or ACSL6 or ACSL5 or MEIKIN | - Closed in the default model.
MAR03003 | (13Z,16Z)-docosadienoic acid + ATP + CoA -> (13Z,16Z)-docosadienoyl-CoA + AMP + PPi | endoplasmic reticulum | 6.2.1.3 | ACSL4 or ACSBG1 or ACSL3 or ACSBG2 or SLC27A2 or ACSL1 or ACSL6 or ACSL5 or MEIKIN | - Closed in the default model.

Genes: ACSL4, ACSBG1, ACSL3, ACSBG2, SLC27A2, ACSL1, ACSL6, ACSL5, MEIKIN, ACOT2, ACOT4